One subsystem of SRR9220598.asm1 (Gibbons-Lab/2021_microbiome_course_data), a genome-scale metabolic model of an organism or community that the file does not name: 3 reactions and 4 genes.
The model file names no subsystems; reactions are grouped by the subsystem or pathway that their identifiers have in BiGG, VMH, KEGG or MetaCyc, so a group may be only a fragment of its pathway.

1. Glutathione peroxidase, EC 1.11.1.9
   2 Reduced glutathione + Hydrogen peroxide → Oxidized glutathione + 2 H2O  (extracellular space)
   Genes: k141_45_255

2. Glutathione peridoxase, EC 1.11.1.9
   2 Reduced glutathione + Hydrogen peroxide → Oxidized glutathione + 2 H2O  (cytosol)
   Genes: k141_140_40 or k141_45_200 or k141_45_255

3. Glutathione hydralase (periplasmic), EC 3.4.19.13
   Reduced glutathione + H2O → Cys Gly + L-Glutamate  (cytosol)
   Genes: k141_32_75

Subsystem: Glutathione metabolism